De Novo Triacylglycerol Biosynthesis TG(20:1(11Z)/22:1(13Z)/18:2(9Z,12Z)) (PW137932)

Organism: Mus musculus
Category: Metabolic
Propagated by homology from PW023650

Summary
A triglyceride (TG, triacylglycerol, TAG, or triacylglyceride) is an ester derived from glycerol and three fatty acids. Triglycerides are the main constituents of body fat in humans and other animals, as well as vegetable fat. They are also present in the blood to enable the bidirectional transference of adipose fat and blood glucose from the liver, and are a major component of human skin oils. (Wikipedia) De novo biosynthesis of triglycerides is also known as the phosphatidic acid pathway, and it is mainly associated with the liver and adipose tissue. All membrane-localized enzymes are coloured dark green in the image. First, dihydroxyacetone phosphate (or glycerone phosphate) from glycolysis is used by the cytosolic enzyme glycerol-3-phosphate dehydrogenase [NAD(+)] to synthesize sn-glycerol 3-phosphate. Second, the mitochondrial outer membrane enzyme glycerol-3-phosphate acyltransferase esterifies an acyl-group to the sn-1 position of sn-glycerol 3-phosphate to form 1-acyl-sn-glycerol 3-phosphate (lysophosphatidic acid or LPA). The next three steps are localized to the endoplasmic reticulum membrane. The enzyme 1-acyl-sn-glycerol-3-phosphate acyltransferase converts LPA into phosphatidic acid (1,2-diacyl-sn-glycerol 3-phosphate) by esterifying an acyl-group to the sn-2 position of the glycerol backbone. Next, magnesium-dependent phosphatidate phosphatase catalyzes the conversion of phosphatidic acid into diacylglycerol. Last, the enzyme diacylglycerol O-acyltransferase synthesizes triacylglycerol from diacylglycerol and a fatty acyl-CoA.

Reactions among these elements
1. Dihydroxyacetone phosphate + NADH => Glycerol 3-phosphate + NAD; catalyst: Glycerol-3-phosphate dehydrogenase [NAD(+)], cytoplasmic (Gpd1)
2. Gondoyl-CoA + Glycerol 3-phosphate => Coenzyme A + LysoPA(20:1(11Z)/0:0); catalyst: Glycerol-3-phosphate acyltransferase (Gpam)
3. LysoPA(20:1(11Z)/0:0) + Erucoyl-CoA => Coenzyme A + PA(20:1(11Z)/22:1(13Z)); catalyst: 1-Acyl-sn-glycerol-3-phosphate acyltransferase (Agpat2)
4. PA(20:1(11Z)/22:1(13Z)) + Water => DG(20:1(11Z)/22:1(13Z)/0:0) + Phosphate; catalyst: Phosphatidate phosphatase (Lpin1)
5. DG(20:1(11Z)/22:1(13Z)/0:0) + Linoleoyl-CoA => TG(20:1(11Z)/22:1(13Z)/18:2(9Z,12Z)) + Coenzyme A; catalyst: Diacylglycerol O-acyltransferase

Proteins
Glycerol-3-phosphate dehydrogenase [NAD(+)], cytoplasmic (Gpd1, P13707); Glycerol-3-phosphate dehydrogenase [NAD(+)], cytoplasmic (Gpd1, Q5DTS5); Glycerol-3-phosphate acyltransferase; 1-acyl-sn-glycerol-3-phosphate acyltransferase

Genes in the diagram
Gpam, Agpat1, Lpin1, Dgat1

Metabolites
Coenzyme A; DG(20:1(11Z)/22:1(13Z)/0:0); Dihydroxyacetone phosphate; Erucoyl-CoA; Glycerol 3-phosphate; Gondoyl-CoA; Hydrogen Ion; Linoleoyl-CoA; LysoPA(20:1(11Z)/0:0); NAD; NADH; PA(20:1(11Z)/22:1(13Z)); Phosphate; TG(20:1(11Z)/22:1(13Z)/18:2(9Z,12Z)); Water